Transport, Inner Membrane in an organism or community that the file does not name (part 1 of 2)
Subsystem of SRR9275152.asm1 (Gibbons-Lab/2021_microbiome_course_data), a genome-scale metabolic model of an organism or community that the file does not name. It holds 225 reactions and 73 genes.
The model file names no subsystems; reactions are grouped by the subsystem or pathway that their identifiers have in BiGG, VMH, KEGG or MetaCyc, so a group may be only a fragment of its pathway.

reaction | equation | compartment | EC | gene rule | PMID
1,2 diacylglycerol transport via flipping (periplasm to cytoplasm, n-C12:0) | 1,2-Diacyl-sn-glycerol (didodecanoyl, n-C12:0) [periplasm] -> 1,2-Diacyl-sn-glycerol (didodecanoyl, n-C12:0) [cytosol] | several | - | - | -
1,2 diacylglycerol transport via flipping (periplasm to cytoplasm, n-C14:0) | 1,2-Diacyl-sn-glycerol (ditetradecanoyl, n-C14:0) [periplasm] -> 1,2-Diacyl-sn-glycerol (ditetradecanoyl, n-C14:0) [cytosol] | several | - | - | -
1,2 diacylglycerol transport via flipping (periplasm to cytoplasm, n-C14:1) | 1,2-Diacyl-sn-glycerol (ditetradec-7-enoyl, n-C14:1) [periplasm] -> 1,2-Diacyl-sn-glycerol (ditetradec-7-enoyl, n-C14:1) [cytosol] | several | - | - | -
1,2 diacylglycerol transport via flipping (periplasm to cytoplasm, n-C16:0) | 1,2-Diacyl-sn-glycerol (dihexadecanoyl, n-C16:0) [periplasm] -> 1,2-Diacyl-sn-glycerol (dihexadecanoyl, n-C16:0) [cytosol] | several | - | - | -
1,2 diacylglycerol transport via flipping (periplasm to cytoplasm, n-C16:1) | 1,2-Diacyl-sn-glycerol (dihexadec-9-enoyl, n-C16:1) [periplasm] -> 1,2-Diacyl-sn-glycerol (dihexadec-9-enoyl, n-C16:1) [cytosol] | several | - | - | -
1,2 diacylglycerol transport via flipping (periplasm to cytoplasm, n-C18:0) | 1,2-Diacyl-sn-glycerol (dioctadecanoyl, n-C18:0) [periplasm] -> 1,2-Diacyl-sn-glycerol (dioctadecanoyl, n-C18:0) [cytosol] | several | - | - | -
1,2 diacylglycerol transport via flipping (periplasm to cytoplasm, n-C18:1) | 1,2-Diacyl-sn-glycerol (dioctadec-11-enoyl, n-C18:1) [periplasm] -> 1,2-Diacyl-sn-glycerol (dioctadec-11-enoyl, n-C18:1) [cytosol] | several | - | - | -
2 5 diketo D gluconate transport via proton symport  reversible  periplasm | 2,5-diketo-D-gluconate [periplasm] + H+ [periplasm] -> 2,5-diketo-D-gluconate [cytosol] + H+ [cytosol] | several | - | - | -
2-Acyl-sn-glycero-3-phosphatidate (n-C14:1) transporter via facilitated diffusion (periplasm) | 2-tetradec-7-enoyl-sn-glycerol 3-phosphate [periplasm] -> 2-tetradec-7-enoyl-sn-glycerol 3-phosphate [cytosol] | several | - | - | -
2-Acyl-sn-glycero-3-phosphoethanolamine (n-C12:0) transporter via facilitated diffusion (periplasm) | 2-Acyl-sn-glycero-3-phosphoethanolamine (n-C12:0) [periplasm] -> 2-Acyl-sn-glycero-3-phosphoethanolamine (n-C12:0) [cytosol] | several | - | - | -
2-Acyl-sn-glycero-3-phosphoethanolamine (n-C14:0) transporter via facilitated diffusion (periplasm) | 2-Acyl-sn-glycero-3-phosphoethanolamine (n-C14:0) [periplasm] -> 2-Acyl-sn-glycero-3-phosphoethanolamine (n-C14:0) [cytosol] | several | - | - | -
2-Acyl-sn-glycero-3-phosphoethanolamine (n-C14:1) transporter via facilitated diffusion (periplasm) | 2-Acyl-sn-glycero-3-phosphoethanolamine (n-C14:1) [periplasm] -> 2-Acyl-sn-glycero-3-phosphoethanolamine (n-C14:1) [cytosol] | several | - | - | -
2-Acyl-sn-glycero-3-phosphoethanolamine (n-C16:0) transporter via facilitated diffusion (periplasm) | 2-Acyl-sn-glycero-3-phosphoethanolamine (n-C16:0) [periplasm] -> 2-Acyl-sn-glycero-3-phosphoethanolamine (n-C16:0) [cytosol] | several | - | - | -
2-Acyl-sn-glycero-3-phosphoethanolamine (n-C16:1) transporter via facilitated diffusion (periplasm) | 2-Acyl-sn-glycero-3-phosphoethanolamine (n-C16:1) [periplasm] -> 2-Acyl-sn-glycero-3-phosphoethanolamine (n-C16:1) [cytosol] | several | - | - | -
2-Acyl-sn-glycero-3-phosphoethanolamine (n-C18:0) transporter via facilitated diffusion (periplasm) | 2-Acyl-sn-glycero-3-phosphoethanolamine (n-C18:0) [periplasm] -> 2-Acyl-sn-glycero-3-phosphoethanolamine (n-C18:0) [cytosol] | several | - | - | -
2-Acyl-sn-glycero-3-phosphoethanolamine (n-C18:1) transporter via facilitated diffusion (periplasm) | 2-Acyl-sn-glycero-3-phosphoethanolamine (n-C18:1) [periplasm] -> 2-Acyl-sn-glycero-3-phosphoethanolamine (n-C18:1) [cytosol] | several | - | - | -
2-Acyl-sn-glycero-3-phosphoglycerol (n-C12:0) transporter via facilitated diffusion (periplasm) | 2-Acyl-sn-glycero-3-phosphoglycerol (n-C12:0) [periplasm] -> 2-Acyl-sn-glycero-3-phosphoglycerol (n-C12:0) [cytosol] | several | - | - | -
2-Acyl-sn-glycero-3-phosphoglycerol (n-C14:0) transporter via facilitated diffusion (periplasm) | 2-Acyl-sn-glycero-3-phosphoglycerol (n-C14:0) [periplasm] -> 2-Acyl-sn-glycero-3-phosphoglycerol (n-C14:0) [cytosol] | several | - | - | -
2-Acyl-sn-glycero-3-phosphoglycerol (n-C14:1) transporter via facilitated diffusion (periplasm) | 2-Acyl-sn-glycero-3-phosphoglycerol (n-C14:1) [periplasm] -> 2-Acyl-sn-glycero-3-phosphoglycerol (n-C14:1) [cytosol] | several | - | - | -
2-Acyl-sn-glycero-3-phosphoglycerol (n-C16:0) transporter via facilitated diffusion (periplasm) | 2-Acyl-sn-glycero-3-phosphoglycerol (n-C16:0) [periplasm] -> 2-Acyl-sn-glycero-3-phosphoglycerol (n-C16:0) [cytosol] | several | - | - | -
2-Acyl-sn-glycero-3-phosphoglycerol (n-C16:1) transporter via facilitated diffusion (periplasm) | 2-Acyl-sn-glycero-3-phosphoglycerol (n-C16:1) [periplasm] -> 2-Acyl-sn-glycero-3-phosphoglycerol (n-C16:1) [cytosol] | several | - | - | -
2-Acyl-sn-glycero-3-phosphoglycerol (n-C18:0) transporter via facilitated diffusion (periplasm) | 2-Acyl-sn-glycero-3-phosphoglycerol (n-C18:0) [periplasm] -> 2-Acyl-sn-glycero-3-phosphoglycerol (n-C18:0) [cytosol] | several | - | - | -
2-Acyl-sn-glycero-3-phosphoglycerol (n-C18:1) transporter via facilitated diffusion (periplasm) | 2-Acyl-sn-glycero-3-phosphoglycerol (n-C18:1) [periplasm] -> 2-Acyl-sn-glycero-3-phosphoglycerol (n-C18:1) [cytosol] | several | - | - | -
2 ketogluconate transporter | 2-Dehydro-D-gluconate [periplasm] + H+ [periplasm] -> 2-Dehydro-D-gluconate [cytosol] + H+ [cytosol] | several | - | - | -
4-hydroxybenzoate transport out via antiporter | 4-Hydroxybenzoate [cytosol] + H+ [periplasm] -> 4-Hydroxybenzoate [periplasm] + H+ [cytosol] | several | - | k141_125_19 | -
4 Oxopentanoate transport via Na symport | 4 Oxopentanoate [periplasm] + Sodium [periplasm] -> 4 Oxopentanoate [cytosol] + Sodium [cytosol] | several | - | - | -
Acetaldehyde reversible transport (periplasm) | Acetaldehyde [periplasm] <-> Acetaldehyde [cytosol] | several | - | none (spontaneous) | -
N-Acetyl-D-glucosamine transport via PEP:Pyr PTS  (periplasm) | N-Acetyl-D-glucosamine [periplasm] + Phosphoenolpyruvate [cytosol] -> N-Acetyl-D-glucosamine 6-phosphate [cytosol] + Pyruvate [cytosol] | several | - | k141_94_13 | -
Na+/Acetate symport (periplasm) | Acetate [periplasm] + Sodium [periplasm] -> Acetate [cytosol] + Sodium [cytosol] | several | - | - | -
Adenine transport via proton symport (reversible) (periplasm) | Adenine [periplasm] + H+ [periplasm] -> Adenine [cytosol] + H+ [cytosol] | several | - | k141_149_26 | -
Adenosine transport in via proton symport (periplasm) | Adenosine [periplasm] + H+ [periplasm] -> Adenosine [cytosol] + H+ [cytosol] | several | - | k141_91_31 | -
AEP transport via ABC system periplasm | 2-Aminoethylphosphonate [periplasm] + ATP [cytosol] + H2O [cytosol] -> 2-Aminoethylphosphonate [cytosol] + ADP [cytosol] + H+ [cytosol] + Phosphate [cytosol] | several | - | k141_150_50 | -
L-alanine transport via ABC system (periplasm) | L-Alanine [periplasm] + ATP [cytosol] + H2O [cytosol] -> ADP [cytosol] + L-Alanine [cytosol] + H+ [cytosol] + Phosphate [cytosol] | several | - | k141_150_48 or (k141_150_48 and k141_49_28) | -
L-alanine transport in via sodium symport (periplasm) | L-Alanine [periplasm] + Sodium [periplasm] -> L-Alanine [cytosol] + Sodium [cytosol] | several | - | k141_66_7 | -
Ampicilin transport  periplasm | Ampicillin [periplasm] -> Ampicillin [cytosol] | several | - | - | -
L-arginine transport via ABC system (periplasm) | L-Arginine [periplasm] + ATP [cytosol] + H2O [cytosol] -> ADP [cytosol] + L-Arginine [cytosol] + H+ [cytosol] + Phosphate [cytosol] | several | 3.6.3.21 | k141_150_50 or k141_5_11 or k141_91_35 | -
Arsenite transporter via sodium antiport (periplasm) | Arsenite [cytosol] + Sodium [periplasm] -> Arsenite [periplasm] + Sodium [cytosol] | several | - | k141_76_190 | -
L-aspartate transport via ABC system (periplasm) | L-Aspartate [periplasm] + ATP [cytosol] + H2O [cytosol] -> ADP [cytosol] + L-Aspartate [cytosol] + H+ [cytosol] + Phosphate [cytosol] | several | 3.6.3.21 | k141_150_50 or k141_49_28 or k141_5_11 | -
L-aspartate uptake via facillitated diffusion | L-Aspartate [periplasm] <-> L-Aspartate [cytosol] | several | - | k141_114_35 | -
Succinate:aspartate antiporter (periplasm) | L-Aspartate [periplasm] + Succinate [cytosol] <-> L-Aspartate [cytosol] + Succinate [periplasm] | several | - | k141_69_25 | -
Succinate transport via diffusion in (periplasm) | Succinate [periplasm] <-> Succinate [cytosol] | several | - | k141_114_35 | -
Succinate:fumarate antiporter (periplasm) | Fumarate [periplasm] + Succinate [cytosol] <-> Fumarate [cytosol] + Succinate [periplasm] | several | - | k141_69_25 | -
Fumarate transport via diffusion in (periplasm) | Fumarate [periplasm] <-> Fumarate [cytosol] | several | - | k141_114_35 | -
Succintate transport via proton symport (3 H) (periplasm) | 3 H+ [periplasm] + Succinate [periplasm] -> 3 H+ [cytosol] + Succinate [cytosol] | several | - | k141_69_25 | -
Succinate:malate antiporter (periplasm) | L-Malate [periplasm] + Succinate [cytosol] <-> L-Malate [cytosol] + Succinate [periplasm] | several | - | k141_69_25 | -
Succinate:D-tartrate antiporter (periplasm) | Succinate [cytosol] + D-tartrate [periplasm] <-> Succinate [periplasm] + D-tartrate [cytosol] | several | - | k141_69_25 | -
D Tartrate facilitated transport periplasm | D-tartrate [periplasm] <-> D-tartrate [cytosol] | several | - | k141_150_29 | -
L-asparate transport via proton symport (3 H) (periplasm) | L-Aspartate [periplasm] + 3 H+ [periplasm] -> L-Aspartate [cytosol] + 3 H+ [cytosol] | several | - | k141_69_25 | -
Benzoate transport in via proton symport  2H | Benzoate [periplasm] + 2 H+ [periplasm] -> Benzoate [cytosol] + 2 H+ [cytosol] | several | - | - | -
Calcium transport via ABC system (periplasm) | ATP [cytosol] + Calcium [periplasm] + H2O [cytosol] -> ADP [cytosol] + Calcium [cytosol] + H+ [cytosol] + Phosphate [cytosol] | several | 3.6.3.8 | k141_104_4 | -
L-Cysteinylglycine (Cys-Gly) transport via ABC system (periplasm) | ATP [cytosol] + Cys Gly [periplasm] + H2O [cytosol] -> ADP [cytosol] + Cys Gly [cytosol] + H+ [cytosol] + Phosphate [cytosol] | several | - | - | -
Choline transport via ABC system (periplasm) | ATP [cytosol] + Choline [periplasm] + H2O [cytosol] -> ADP [cytosol] + Choline [cytosol] + H+ [cytosol] + Phosphate [cytosol] | several | - | k141_159_27 or (k141_159_27 and k141_159_28) | -
Chloramphenicol transport via diffusion  periplasm to cytosol | Chloramphenicol [periplasm] -> Chloramphenicol [cytosol] | several | - | - | -
CO2 transporter via diffusion (periplasm) | CO2 [periplasm] <-> CO2 [cytosol] | several | - | none (spontaneous) | -
L-carnitine transport via ABC system (periplasm) | ATP [cytosol] + L-Carnitine [periplasm] + H2O [cytosol] -> ADP [cytosol] + L-Carnitine [cytosol] + H+ [cytosol] + Phosphate [cytosol] | several | - | k141_159_27 or (k141_159_27 and k141_159_28) | -
Crotonobetaine transport via ABC system (periplasm) | ATP [cytosol] + Crotonobetaine [periplasm] + H2O [cytosol] -> ADP [cytosol] + Crotonobetaine [cytosol] + H+ [cytosol] + Phosphate [cytosol] | several | - | k141_159_27 and k141_159_28 | -
Cronobetaine outward transport (H+ antiport) | Crotonobetaine [periplasm] + H+ [periplasm] <-> Crotonobetaine [cytosol] + H+ [cytosol] | several | - | - | -
Copper transport via ABC system (periplasm) | ATP [cytosol] + Copper [periplasm] + H2O [cytosol] -> ADP [cytosol] + Copper [cytosol] + H+ [cytosol] + Phosphate [cytosol] | several | 3.6.3.4 | k141_111_28 or k141_138_5 | -
Cytidine transport in via proton symport (periplasm) | Cytidine [periplasm] + H+ [periplasm] -> Cytidine [cytosol] + H+ [cytosol] | several | - | k141_91_31 | -
Co transport via diffusion (periplasm to cytosol) | Carbon monoxide [periplasm] <-> Carbon monoxide [cytosol] | several | - | none (spontaneous) | -
Deoxyadenosine transport in via proton symport (periplasm) | Deoxyadenosine [periplasm] + H+ [periplasm] -> Deoxyadenosine [cytosol] + H+ [cytosol] | several | - | k141_91_31 | -
D-alanine transport via ABC peptide transporter | D-Alanine [periplasm] + ATP [cytosol] + H2O [cytosol] -> ADP [cytosol] + D-Alanine [cytosol] + H+ [cytosol] + Phosphate [cytosol] | several | - | k141_70_27 | -
Deoxycytidine transport in via proton symport (periplasm) | Deoxycytidine [periplasm] + H+ [periplasm] -> Deoxycytidine [cytosol] + H+ [cytosol] | several | - | k141_91_31 | -
Deoxyguanosine transport in via proton symport (periplasm) | Deoxyguanosine [periplasm] + H+ [periplasm] -> Deoxyguanosine [cytosol] + H+ [cytosol] | several | - | k141_91_31 | -
Deoxyinosine transport in via proton symport (periplasm) | Deoxyinosine [periplasm] + H+ [periplasm] -> Deoxyinosine [cytosol] + H+ [cytosol] | several | - | k141_91_31 | -
Deoxy D ribose transport via proton symport periplasm | Deoxyribose [periplasm] + H+ [periplasm] -> Deoxyribose [cytosol] + H+ [cytosol] | several | - | k141_20_27 | -
Deoxyuridine transport in via proton symport (periplasm) | Deoxyuridine [periplasm] + H+ [periplasm] -> Deoxyuridine [cytosol] + H+ [cytosol] | several | - | k141_91_31 | -
1-deoxy-d-xyluose transport | 1-deoxy-D-xylulose [periplasm] + H+ [periplasm] -> 1-deoxy-D-xylulose [cytosol] + H+ [cytosol] | several | - | - | -
D-lactate transport via proton symport (periplasm) | H+ [periplasm] + D-Lactate [periplasm] -> H+ [cytosol] + D-Lactate [cytosol] | several | - | k141_69_101 | -
Ethanolamine transport in via proton symport | Ethanolamine [periplasm] + H+ [periplasm] -> Ethanolamine [cytosol] + H+ [cytosol] | several | - | k141_106_23 | -
Ethanol reversible transport via diffusion (periplasm) | Ethanol [periplasm] <-> Ethanol [cytosol] | several | - | none (spontaneous) | -
Fatty-acid--CoA ligase (isobutanoate transport via vectoral Co-A coupling) | ATP [cytosol] + CoA [cytosol] + H+ [periplasm] + Isobutyrate [periplasm] -> AMP [cytosol] + H+ [cytosol] + Isobutyryl-CoA [cytosol] + Diphosphate [cytosol] | several | - | k141_64_28 | -
Fatty-acid--CoA ligase (butanoate transport via vectoral Co-A coupling) | ATP [cytosol] + Butyrate (n-C4:0) [periplasm] + CoA [cytosol] + H+ [periplasm] -> AMP [cytosol] + Butanoyl-CoA [cytosol] + H+ [cytosol] + Diphosphate [cytosol] | several | - | k141_64_28 | -
Fatty-acid--CoA ligase (isovalerate transport via vectoral Co-A coupling) | 3-Methylbutanoic acid [periplasm] + ATP [cytosol] + CoA [cytosol] + H+ [periplasm] -> AMP [cytosol] + H+ [cytosol] + Isovaleryl-CoA [cytosol] + Diphosphate [cytosol] | several | - | k141_64_28 | -
Fatty-acid--CoA ligase (pentanoate / valerate transport via vectoral Co-A coupling) | ATP [cytosol] + CoA [cytosol] + H+ [periplasm] + Pentanoate [periplasm] -> AMP [cytosol] + H+ [cytosol] + Diphosphate [cytosol] + Pentanoyl-CoA [cytosol] | several | - | k141_100_7 or k141_64_28 or k141_69_93 | -
Formaldehyde transport via diffusion (periplasm) | Formaldehyde [periplasm] <-> Formaldehyde [cytosol] | several | - | none (spontaneous) | -
Iron (III) transport via ABC system (GTP) (periplasm) | Iron (Fe3+) [periplasm] + GTP [cytosol] + H2O [cytosol] -> Iron (Fe3+) [cytosol] + GDP [cytosol] + H+ [cytosol] + Phosphate [cytosol] | several | - | k141_152_13 | -
Enterochelin transport2 via ABC system periplasm | ATP [cytosol] + Enterochelin [cytosol] + H2O [cytosol] -> ADP [cytosol] + Enterochelin [periplasm] + H+ [cytosol] + Phosphate [cytosol] | several | - | k141_111_62 | -
Fructose transport via PEP:Pyr PTS (f6p generating) (periplasm) | D-Fructose [periplasm] + Phosphoenolpyruvate [cytosol] -> D-Fructose 6-phosphate [cytosol] + Pyruvate [cytosol] | several | - | k141_94_13 | -
D-fructose transport via PEP:Pyr PTS (periplasm) | D-Fructose [periplasm] + Phosphoenolpyruvate [cytosol] -> D-Fructose 1-phosphate [cytosol] + Pyruvate [cytosol] | several | - | k141_94_13 | -
L-fucose transport via proton symport (periplasm) | L-Fucose [periplasm] + H+ [periplasm] -> L-Fucose [cytosol] + H+ [cytosol] | several | - | k141_77_10 | -
Fumarate transport via proton symport (3 H) (periplasm) | Fumarate [periplasm] + 3 H+ [periplasm] -> Fumarate [cytosol] + 3 H+ [cytosol] | several | - | k141_69_25 | -
Sn-glycerol-3-phosphoglycerol transport via ABC system (periplasm) | ATP [cytosol] + Glycerophosphoglycerol [periplasm] + H2O [cytosol] -> ADP [cytosol] + Glycerophosphoglycerol [cytosol] + H+ [cytosol] + Phosphate [cytosol] | several | - | - | -
D-galactarte transport via proton symport, reversible (periplasm) | D-Galactarate [periplasm] + H+ [periplasm] -> D-Galactarate [cytosol] + H+ [cytosol] | several | - | k141_76_122 | -
D-glucose transport via ABC system (periplasm) | ATP [cytosol] + D-Glucose [periplasm] + H2O [cytosol] -> ADP [cytosol] + D-Glucose [cytosol] + H+ [cytosol] + Phosphate [cytosol] | several | 3.6.3.17 | k141_76_135 or k141_91_35 | -
D-glucose transport via PEP:Pyr PTS (periplasm) | D-Glucose [periplasm] + Phosphoenolpyruvate [cytosol] -> D-Glucose 6-phosphate [cytosol] + Pyruvate [cytosol] | several | - | k141_94_13 | -
D-glucose transport in via proton symport (periplasm) | D-Glucose [periplasm] + H+ [periplasm] -> D-Glucose [cytosol] + H+ [cytosol] | several | - | k141_102_70 or k141_76_76 | -
L-glutamine transport via ABC system (periplasm) | ATP [cytosol] + L-Glutamine [periplasm] + H2O [cytosol] -> ADP [cytosol] + L-Glutamine [cytosol] + H+ [cytosol] + Phosphate [cytosol] | several | 3.6.3.21 | k141_25_9 or k141_5_11 | -
4-aminobutyrate/glutamate antiport (periplasm) | 4-Aminobutanoate [cytosol] + L-Glutamate [periplasm] <-> 4-Aminobutanoate [periplasm] + L-Glutamate [cytosol] | several | - | k141_5_57 | -
L-glutamate transport via ABC system (periplasm) | ATP [cytosol] + L-Glutamate [periplasm] + H2O [cytosol] -> ADP [cytosol] + L-Glutamate [cytosol] + H+ [cytosol] + Phosphate [cytosol] | several | 3.6.3.21 | k141_150_50 or k141_49_28 or k141_5_11 | -
Glycolate transport via proton symport, reversible (periplasm) | Glycolate [periplasm] + H+ [periplasm] -> Glycolate [cytosol] + H+ [cytosol] | several | - | k141_69_101 | -
Glycerol transport via channel (periplasm) | Glycerol [cytosol] <-> Glycerol [periplasm] | several | - | none (spontaneous) | -
Glycine transport in via sodium symport (periplasm) | Glycine [periplasm] + Sodium [periplasm] -> Glycine [cytosol] + Sodium [cytosol] | several | - | k141_66_7 | -
Guanosine transport in via proton symport (periplasm) | Guanosine [periplasm] + H+ [periplasm] -> Guanosine [cytosol] + H+ [cytosol] | several | - | k141_91_31 | -
Glutathione export via ABC system (cytoplasm to periplasm) | ATP [cytosol] + Reduced glutathione [cytosol] + H2O [cytosol] -> ADP [cytosol] + Reduced glutathione [periplasm] + H+ [cytosol] + Phosphate [cytosol] | several | - | k141_111_62 or k141_125_73 or k141_89_23 or (k141_111_62 and k141_49_14) or (k141_111_62 and k141_76_156) | -
Guanine transport in via proton symport (periplasm) | Guanine [periplasm] + H+ [periplasm] -> Guanine [cytosol] + H+ [cytosol] | several | - | k141_149_26 | -
Guanine transport via diffusion (periplasm) | Guanine [periplasm] <-> Guanine [cytosol] | several | - | k141_149_26 | -
H2O transport via diffusion (periplasm) | H2O [periplasm] <-> H2O [cytosol] | several | - | none (spontaneous) | -
Hydrogen transport diffusion (periplasm) | Hydrogen [periplasm] <-> Hydrogen [cytosol] | several | - | none (spontaneous) | -
Mercury  Hg2  transport via diffusion  periplasm to cytoplasm | Mercury charged 2 [periplasm] -> Mercury charged 2 [cytosol] | several | - | - | -
L-histidine transport via ABC system (periplasm) | ATP [cytosol] + H2O [cytosol] + L-Histidine [periplasm] -> ADP [cytosol] + H+ [cytosol] + L-Histidine [cytosol] + Phosphate [cytosol] | several | 3.6.3.21 | k141_150_50 | -
L-isoleucine transport via ABC system (periplasm) | ATP [cytosol] + H2O [cytosol] + L-Isoleucine [periplasm] -> ADP [cytosol] + H+ [cytosol] + L-Isoleucine [cytosol] + Phosphate [cytosol] | several | - | k141_150_48 or k141_150_50 or k141_70_27 or (k141_150_48 and k141_49_28) or (k141_150_48 and k141_5_132) | -
Indole transport via proton symport, irreversible (periplasm) | H+ [periplasm] + Indole [periplasm] -> H+ [cytosol] + Indole [cytosol] | several | - | k141_89_65 or (k141_34_4 and k141_89_65) | -
Inosine transport in via proton symport (periplasm) | H+ [periplasm] + Inosine [periplasm] -> H+ [cytosol] + Inosine [cytosol] | several | - | k141_91_31 | -
L-alanyl-L-glutamate transport in via proton symport (periplasm) | L-alanine-L-glutamate [periplasm] + H+ [periplasm] -> L-alanine-L-glutamate [cytosol] + H+ [cytosol] | several | - | - | -
L-leucine transport via ABC system (periplasm) | ATP [cytosol] + H2O [cytosol] + L-Leucine [periplasm] -> ADP [cytosol] + H+ [cytosol] + L-Leucine [cytosol] + Phosphate [cytosol] | several | - | k141_150_48 or k141_150_50 or k141_70_27 or (k141_150_48 and k141_49_28) or (k141_150_48 and k141_5_132) | -
L-Lyxose transport via proton symport (periplasm) | H+ [periplasm] + L-Lyxose [periplasm] -> H+ [cytosol] + L-Lyxose [cytosol] | several | - | k141_102_12 | -
L-lactate reversible transport via proton symport (periplasm) | H+ [periplasm] + L-Lactate [periplasm] -> H+ [cytosol] + L-Lactate [cytosol] | several | - | k141_69_101 | -
Maltose transport via PEP:Pyr PTS (periplasm) | Maltose [periplasm] + Phosphoenolpyruvate [cytosol] -> Maltose 6'-phosphate [cytosol] + Pyruvate [cytosol] | several | - | k141_94_13 | -
Malate transport via proton symport (3 H) (periplasm) | 3 H+ [periplasm] + L-Malate [periplasm] -> 3 H+ [cytosol] + L-Malate [cytosol] | several | - | k141_69_25 | -
D-mannose transport via PEP:Pyr PTS (periplasm) | D-Mannose [periplasm] + Phosphoenolpyruvate [cytosol] -> D-Mannose 6-phosphate [cytosol] + Pyruvate [cytosol] | several | - | k141_94_13 | -
Methanol reversible transport via diffusion (periplasm) | Methanol [periplasm] <-> Methanol [cytosol] | several | - | none (spontaneous) | -
1-O-methyl-Beta-D-glucuronate transport via proton symport (periplasm) | H+ [periplasm] + 1-O-methyl-Beta-D-glucuronate [periplasm] -> H+ [cytosol] + 1-O-methyl-Beta-D-glucuronate [cytosol] | several | - | k141_132_8 | -
L-methionine transport via ABC system (periplasm) | ATP [cytosol] + H2O [cytosol] + L-Methionine [periplasm] -> ADP [cytosol] + H+ [cytosol] + L-Methionine [cytosol] + Phosphate [cytosol] | several | - | k141_150_50 or k141_25_18 or k141_94_9 or k141_96_29 or (k141_25_18 and k141_44_3) or (k141_44_3 and k141_96_29) | -
Magnesium transport in via proton symport (periplasm) | H+ [periplasm] + Magnesium [periplasm] -> H+ [cytosol] + Magnesium [cytosol] | several | - | k141_69_111 | -
Methanesulfonate transport via ABC system (periplasm) | ATP [cytosol] + H2O [cytosol] + Methanesulfonate [periplasm] -> ADP [cytosol] + H+ [cytosol] + Methanesulfonate [cytosol] + Phosphate [cytosol] | several | - | k141_69_29 | -
Passive diffusion | M-Xylene [periplasm] <-> M-Xylene [cytosol] | several | - | - | -
Nitrogen exchange, diffusion (periplasm) | Nitrogen [periplasm] <-> Nitrogen [cytosol] | several | - | - | -
Ammonia transport out via proton antiport | H+ [periplasm] + Ammonium [cytosol] -> H+ [cytosol] + Ammonium [periplasm] | several | - | k141_69_69 | -
Nitrate transport via ABC system (periplasm) | ATP [cytosol] + H2O [cytosol] + Nitrate [periplasm] -> ADP [cytosol] + H+ [cytosol] + Nitrate [cytosol] + Phosphate [cytosol] | several | 3.6.3.26 | k141_70_47 | -
Ornithine transport via ABC system (periplasm) | ATP [cytosol] + H2O [cytosol] + Ornithine [periplasm] -> ADP [cytosol] + H+ [cytosol] + Ornithine [cytosol] + Phosphate [cytosol] | several | 3.6.3.21 | k141_20_39 or k141_91_35 | -